One subsystem of KBase model GCF_001951175.1, a genome-scale metabolic model of Companilactobacillus crustorum: 4 reactions and 5 genes.
The model file names no subsystems; reactions are grouped by the subsystem or pathway that their identifiers have in BiGG, VMH, KEGG or MetaCyc, so a group may be only a fragment of its pathway.

reaction | equation | compartment | EC | gene rule | PMID
ATP:propanoate phosphotransferase | ATP + Propionate ⇌ ADP + Propionyl phosphate | cytosol | 2.7.2.1, 2.7.2.15 | BI355_RS00240 and BI355_RS03315 and BI355_RS00160 | -
propanoyl-CoA:phosphate propanoyltransferase | Phosphate + Propionyl-CoA ⇌ CoA + Propionyl phosphate | cytosol | 2.3.1.-, 2.3.1.222, 2.3.1.8 | BI355_RS03185 | -
Acetoacetyl-CoA:acetate CoA-transferase | Acetate + Acetoacetyl-CoA ⇌ Acetyl-CoA + Acetoacetate | cytosol | 2.8.3.-, 2.8.3.8 | BI355_RS00555 | -
propanoyl-CoA:formate C-propanoyltransferase | CoA + 2-Oxobutyrate → Formate + Propionyl-CoA | cytosol | 2.3.1.-, 2.3.1.54 | - | -

Subsystem: Propanoate metabolism